One subsystem of Generic genome-scale metabolic model of Homo sapiens (QuantitativeBiology/ai-hackathon-humangem), a genome-scale metabolic model of Homo sapiens: 131 reactions and 6 genes.

1. Acetyl-CoA:carnitine O-acetyltransferase, EC 2.3.1.7
   CoA + O-acetylcarnitine <-> acetyl-CoA + L-carnitine  (endoplasmic reticulum)
   Genes: CRAT
   Evidence: PMID 14598172, 2351134, 6361812, 8132483

2. solute carrier (L-carnitine)
   L-carnitine [cytosol] + O-acetylcarnitine [endoplasmic reticulum] <-> L-carnitine [endoplasmic reticulum] + O-acetylcarnitine [cytosol]
   Genes: SLC22A5
   Evidence: PMID 14598172, 18406340, 6361812, 8132483, 1735445, 1988962, 2351134, 2355017, 7892212

3. solute carrier (L-carnitine)
   L-carnitine [cytosol] + malonyl-carnitine [endoplasmic reticulum] <-> L-carnitine [endoplasmic reticulum] + malonyl-carnitine [cytosol]
   Genes: SLC25A20
   Evidence: PMID 14598172, 18406340, 6361812, 8132483, 1735445, 1988962, 2351134, 2355017, 7892212

4. palmitoyl-CoA:L-carnitine O-palmitoyltransferase, EC 2.3.1.7
   CoA + malonyl-carnitine <-> L-carnitine + malonyl-CoA  (endoplasmic reticulum)
   Genes: CRAT
   Evidence: PMID 1735445, 1988962, 2355017, 6361812, 7892212

5. solute carrier (dodecanoylcarnitine)
   dodecanoylcarnitine [endoplasmic reticulum] + L-carnitine [cytosol] <-> dodecanoylcarnitine [cytosol] + L-carnitine [endoplasmic reticulum]
   Genes: SLC22A5

6. carnitine O-acetyltransferase (dodecanoylcarnitine), EC 2.3.1.7
   CoA + dodecanoylcarnitine <-> lauroyl-CoA + L-carnitine  (endoplasmic reticulum)
   Genes: CRAT

7. solute carrier (L-carnitine)
   L-carnitine [cytosol] + tridecanoylcarnitine [endoplasmic reticulum] <-> L-carnitine [endoplasmic reticulum] + tridecanoylcarnitine [cytosol]
   Genes: SLC22A5

8. carnitine O-acetyltransferase (tridecanoylcarnitine), EC 2.3.1.7
   CoA + tridecanoylcarnitine <-> L-carnitine + tridecanoyl-CoA  (endoplasmic reticulum)
   Genes: CRAT

9. solute carrier (L-carnitine)
   L-carnitine [cytosol] + tetradecanoylcarnitine [endoplasmic reticulum] <-> L-carnitine [endoplasmic reticulum] + tetradecanoylcarnitine [cytosol]
   Genes: SLC22A5

10. carnitine O-acetyltransferase (tetradecanoylcarnitine), EC 2.3.1.7
   CoA + tetradecanoylcarnitine <-> L-carnitine + myristoyl-CoA  (endoplasmic reticulum)
   Genes: CRAT

11. solute carrier (L-carnitine)
   L-carnitine [cytosol] + tetradecenoylcarnitine(5) [endoplasmic reticulum] <-> L-carnitine [endoplasmic reticulum] + tetradecenoylcarnitine(5) [cytosol]
   Genes: SLC22A5

12. carnitine O-acetyltransferase ((9E)-tetradecenoyl-CoA), EC 2.3.1.7
   (9E)-tetradecenoyl-CoA + L-carnitine <-> CoA + tetradecenoylcarnitine(5)  (endoplasmic reticulum)
   Genes: CRAT

13. solute carrier (L-carnitine)
   L-carnitine [cytosol] + tetradecenoylcarnitine(7) [endoplasmic reticulum] <-> L-carnitine [endoplasmic reticulum] + tetradecenoylcarnitine(7) [cytosol]
   Genes: SLC22A5

14. carnitine O-acetyltransferase ((7Z)-tetradecenoyl-CoA), EC 2.3.1.7
   (7Z)-tetradecenoyl-CoA + L-carnitine <-> CoA + tetradecenoylcarnitine(7)  (endoplasmic reticulum)
   Genes: CRAT

15. solute carrier (L-carnitine)
   L-carnitine [cytosol] + tetradecenoylcarnitine(9) [endoplasmic reticulum] <-> L-carnitine [endoplasmic reticulum] + tetradecenoylcarnitine(9) [cytosol]
   Genes: SLC22A5

16. carnitine O-acetyltransferase (5-tetradecenoyl-CoA), EC 2.3.1.7
   5-tetradecenoyl-CoA + L-carnitine <-> CoA + tetradecenoylcarnitine(9)  (endoplasmic reticulum)
   Genes: CRAT

17. solute carrier (L-carnitine)
   L-carnitine [cytosol] + pentadecanoylcarnitine [endoplasmic reticulum] <-> L-carnitine [endoplasmic reticulum] + pentadecanoylcarnitine [cytosol]
   Genes: SLC22A5

18. carnitine O-acetyltransferase (pentadecanoylcarnitine), EC 2.3.1.7
   CoA + pentadecanoylcarnitine <-> L-carnitine + pentadecanoyl-CoA  (endoplasmic reticulum)
   Genes: CRAT

19. solute carrier (L-carnitine)
   L-carnitine [cytosol] + L-palmitoylcarnitine [endoplasmic reticulum] <-> L-carnitine [endoplasmic reticulum] + L-palmitoylcarnitine [cytosol]
   Genes: SLC22A5
   Evidence: PMID 14598172, 18406340, 6361812, 8132483, 1735445, 1988962, 2351134, 2355017, 7892212, 9399886

20. palmitoyl-CoA:L-carnitine O-palmitoyltransferase, EC 2.3.1.7
   CoA + L-palmitoylcarnitine <-> L-carnitine + palmitoyl-CoA  (endoplasmic reticulum)
   Genes: CRAT
   Evidence: PMID 1735445, 1988962, 2355017, 6361812, 7892212, 7711730

21. solute carrier (hexadecenoylcarnitine(9))
   hexadecenoylcarnitine(9) [endoplasmic reticulum] + L-carnitine [cytosol] <-> hexadecenoylcarnitine(9) [cytosol] + L-carnitine [endoplasmic reticulum]
   Genes: SLC22A5

22. carnitine O-acetyltransferase (7-hexadecenoyl-CoA), EC 2.3.1.7
   7-hexadecenoyl-CoA + L-carnitine <-> CoA + hexadecenoylcarnitine(9)  (endoplasmic reticulum)
   Genes: CRAT

23. solute carrier (L-carnitine)
   L-carnitine [cytosol] + palmitoleoyl-carnitine [endoplasmic reticulum] <-> L-carnitine [endoplasmic reticulum] + palmitoleoyl-carnitine [cytosol]
   Genes: SLC22A5
   Evidence: PMID 14598172, 18406340, 6361812, 8132483, 1735445, 1988962, 2351134, 2355017, 7892212

24. palmitoyl-CoA:L-carnitine O-palmitoyltransferase, EC 2.3.1.7
   CoA + palmitoleoyl-carnitine <-> L-carnitine + palmitoleoyl-CoA  (endoplasmic reticulum)
   Genes: CRAT
   Evidence: PMID 1735445, 1988962, 2355017, 6361812, 7892212

25. solute carrier (heptadecanoylcarnitine)
   heptadecanoylcarnitine [endoplasmic reticulum] + L-carnitine [cytosol] <-> heptadecanoylcarnitine [cytosol] + L-carnitine [endoplasmic reticulum]
   Genes: SLC22A5

26. carnitine O-acetyltransferase (heptadecanoylcarnitine), EC 2.3.1.7
   CoA + heptadecanoylcarnitine <-> heptadecanoyl-CoA + L-carnitine  (endoplasmic reticulum)
   Genes: CRAT

27. solute carrier (heptadecenoylcarnitine(7))
   heptadecenoylcarnitine(7) [endoplasmic reticulum] + L-carnitine [cytosol] <-> heptadecenoylcarnitine(7) [cytosol] + L-carnitine [endoplasmic reticulum]
   Genes: SLC22A5

28. carnitine O-acetyltransferase ((10Z)-heptadecenoyl-CoA), EC 2.3.1.7
   (10Z)-heptadecenoyl-CoA + L-carnitine <-> CoA + heptadecenoylcarnitine(7)  (endoplasmic reticulum)
   Genes: CRAT

29. solute carrier (heptadecenoylcarnitine(8))
   heptadecenoylcarnitine(8) [endoplasmic reticulum] + L-carnitine [cytosol] <-> heptadecenoylcarnitine(8) [cytosol] + L-carnitine [endoplasmic reticulum]
   Genes: SLC22A5

30. carnitine O-acetyltransferase (9-heptadecenoyl-CoA), EC 2.3.1.7
   9-heptadecenoyl-CoA + L-carnitine <-> CoA + heptadecenoylcarnitine(8)  (endoplasmic reticulum)
   Genes: CRAT

31. solute carrier (L-carnitine)
   L-carnitine [cytosol] + stearoylcarnitine [endoplasmic reticulum] <-> L-carnitine [endoplasmic reticulum] + stearoylcarnitine [cytosol]
   Genes: SLC22A5

32. carnitine O-acetyltransferase (stearoylcarnitine), EC 2.3.1.7
   CoA + stearoylcarnitine <-> L-carnitine + stearoyl-CoA  (endoplasmic reticulum)
   Genes: CRAT

33. solute carrier (L-carnitine)
   L-carnitine [cytosol] + octadecenoylcarnitine(5) [endoplasmic reticulum] <-> L-carnitine [endoplasmic reticulum] + octadecenoylcarnitine(5) [cytosol]
   Genes: SLC22A5

34. carnitine O-acetyltransferase ((13Z)-octadecenoyl-CoA), EC 2.3.1.7
   (13Z)-octadecenoyl-CoA + L-carnitine <-> CoA + octadecenoylcarnitine(5)  (endoplasmic reticulum)
   Genes: CRAT

35. solute carrier (L-carnitine)
   L-carnitine [cytosol] + (11Z)-octadecenoylcarnitine [endoplasmic reticulum] <-> L-carnitine [endoplasmic reticulum] + (11Z)-octadecenoylcarnitine [cytosol]
   Genes: SLC22A5

36. carnitine O-acetyltransferase (octadecenoylcarnitine(7)), EC 2.3.1.7
   CoA + (11Z)-octadecenoylcarnitine <-> cis-vaccenoyl-CoA + L-carnitine  (endoplasmic reticulum)
   Genes: CRAT

37. solute carrier (L-carnitine)
   L-carnitine [endoplasmic reticulum] + L-oleoylcarnitine [cytosol] -> L-carnitine [cytosol] + L-oleoylcarnitine [endoplasmic reticulum]
   Genes: SLC22A5
   Evidence: PMID 14598172, 18406340, 6361812, 8132483, 1735445, 1988962, 2351134, 2355017, 7892212

38. solute carrier (L-carnitine)
   L-carnitine [cytosol] + (7Z)-octadecenoylcarnitine [endoplasmic reticulum] <-> L-carnitine [endoplasmic reticulum] + (7Z)-octadecenoylcarnitine [cytosol]
   Genes: SLC22A5

39. carnitine O-acetyltransferase (L-oleoylcarnitine), EC 2.3.1.7
   CoA + L-oleoylcarnitine <-> L-carnitine + oleoyl-CoA  (endoplasmic reticulum)
   Genes: CRAT
   Evidence: PMID 1735445, 1988962, 2355017, 6361812, 7892212

40. solute carrier ((9E)-octadecenoylcarnitine)
   (9E)-octadecenoylcarnitine [cytosol] + L-carnitine [endoplasmic reticulum] -> (9E)-octadecenoylcarnitine [endoplasmic reticulum] + L-carnitine [cytosol]
   Genes: SLC22A5

41. carnitine O-acetyltransferase ((9E)-octadecenoylcarnitine), EC 2.3.1.7
   (9E)-octadecenoylcarnitine + CoA -> (9E)-octadecenoyl-CoA + L-carnitine  (endoplasmic reticulum)
   Genes: CRAT

42. carnitine O-acetyltransferase ((7Z)-octadecenoyl-CoA), EC 2.3.1.7
   (7Z)-octadecenoyl-CoA + L-carnitine <-> CoA + (7Z)-octadecenoylcarnitine  (endoplasmic reticulum)
   Genes: CRAT

43. solute carrier ((6Z,9Z)-octadecadienoylcarnitine)
   (6Z,9Z)-octadecadienoylcarnitine [cytosol] + L-carnitine [endoplasmic reticulum] -> (6Z,9Z)-octadecadienoylcarnitine [endoplasmic reticulum] + L-carnitine [cytosol]
   Genes: SLC22A5

44. carnitine O-acetyltransferase ((6Z,9Z)-octadecadienoylcarnitine), EC 2.3.1.7
   (6Z,9Z)-octadecadienoylcarnitine + CoA -> (6Z,9Z)-octadecadienoyl-CoA + L-carnitine  (endoplasmic reticulum)
   Genes: CRAT

45. solute carrier (L-carnitine)
   L-carnitine [cytosol] + nonadecanoylcarnitine [endoplasmic reticulum] <-> L-carnitine [endoplasmic reticulum] + nonadecanoylcarnitine [cytosol]
   Genes: SLC22A5

46. carnitine O-acetyltransferase (nonadecanoylcarnitine), EC 2.3.1.7
   CoA + nonadecanoylcarnitine <-> L-carnitine + nonadecanoyl-CoA  (endoplasmic reticulum)
   Genes: CRAT

47. solute carrier (eicosanoylcarnitine)
   eicosanoylcarnitine [endoplasmic reticulum] + L-carnitine [cytosol] <-> eicosanoylcarnitine [cytosol] + L-carnitine [endoplasmic reticulum]
   Genes: SLC22A5

48. carnitine O-acetyltransferase (eicosanoylcarnitine), EC 2.3.1.7
   CoA + eicosanoylcarnitine <-> eicosanoyl-CoA + L-carnitine  (endoplasmic reticulum)
   Genes: CRAT

49. solute carrier (eicosenoylcarnitine(9))
   eicosenoylcarnitine(9) [endoplasmic reticulum] + L-carnitine [cytosol] <-> eicosenoylcarnitine(9) [cytosol] + L-carnitine [endoplasmic reticulum]
   Genes: SLC22A5

50. carnitine O-acetyltransferase ((11Z)-eicosenoyl-CoA), EC 2.3.1.7
   (11Z)-eicosenoyl-CoA + L-carnitine <-> CoA + eicosenoylcarnitine(9)  (endoplasmic reticulum)
   Genes: CRAT

51. solute carrier (eicosenoylcarnitine(11))
   eicosenoylcarnitine(11) [endoplasmic reticulum] + L-carnitine [cytosol] <-> eicosenoylcarnitine(11) [cytosol] + L-carnitine [endoplasmic reticulum]
   Genes: SLC22A5

52. carnitine O-acetyltransferase (9-eicosenoyl-CoA), EC 2.3.1.7
   9-eicosenoyl-CoA + L-carnitine <-> CoA + eicosenoylcarnitine(11)  (endoplasmic reticulum)
   Genes: CRAT

53. solute carrier (eicosenoylcarnitine(7))
   eicosenoylcarnitine(7) [endoplasmic reticulum] + L-carnitine [cytosol] <-> eicosenoylcarnitine(7) [cytosol] + L-carnitine [endoplasmic reticulum]
   Genes: SLC22A5

54. carnitine O-acetyltransferase ((13Z)-eicosenoyl-CoA), EC 2.3.1.7
   (13Z)-eicosenoyl-CoA + L-carnitine <-> CoA + eicosenoylcarnitine(7)  (endoplasmic reticulum)
   Genes: CRAT

55. solute carrier ((8Z,11Z)-eicosadienoylcarnitine)
   (8Z,11Z)-eicosadienoylcarnitine [cytosol] + L-carnitine [endoplasmic reticulum] <-> (8Z,11Z)-eicosadienoylcarnitine [endoplasmic reticulum] + L-carnitine [cytosol]
   Genes: SLC22A5

56. carnitine O-acetyltransferase ((8Z,11Z)-eicosadienoyl-CoA), EC 2.3.1.7
   (8Z,11Z)-eicosadienoyl-CoA + L-carnitine <-> (8Z,11Z)-eicosadienoylcarnitine + CoA  (endoplasmic reticulum)
   Genes: CRAT

57. solute carrier ((5Z,8Z,11Z)-eicosatrienoylcarnitine)
   (5Z,8Z,11Z)-eicosatrienoylcarnitine [cytosol] + L-carnitine [endoplasmic reticulum] <-> (5Z,8Z,11Z)-eicosatrienoylcarnitine [endoplasmic reticulum] + L-carnitine [cytosol]
   Genes: SLC22A5

58. carnitine O-acetyltransferase ((5Z,8Z,11Z)-eicosatrienoyl-CoA), EC 2.3.1.7
   (5Z,8Z,11Z)-eicosatrienoyl-CoA + L-carnitine <-> (5Z,8Z,11Z)-eicosatrienoylcarnitine + CoA  (endoplasmic reticulum)
   Genes: CRAT

59. solute carrier (heneicosanoylcarnitine)
   heneicosanoylcarnitine [endoplasmic reticulum] + L-carnitine [cytosol] <-> heneicosanoylcarnitine [cytosol] + L-carnitine [endoplasmic reticulum]
   Genes: SLC22A5

60. carnitine O-acetyltransferase (heneicosanoylcarnitine), EC 2.3.1.7
   CoA + heneicosanoylcarnitine <-> heneicosanoyl-CoA + L-carnitine  (endoplasmic reticulum)
   Genes: CRAT

61. solute carrier (docosanoylcarnitine)
   docosanoylcarnitine [endoplasmic reticulum] + L-carnitine [cytosol] <-> docosanoylcarnitine [cytosol] + L-carnitine [endoplasmic reticulum]
   Genes: SLC22A5

62. carnitine O-acetyltransferase (docosanoylcarnitine), EC 2.3.1.7
   CoA + docosanoylcarnitine <-> docosanoyl-CoA + L-carnitine  (endoplasmic reticulum)
   Genes: CRAT

63. solute carrier (docosenoylcarnitine)
   docosenoylcarnitine [endoplasmic reticulum] + L-carnitine [cytosol] <-> docosenoylcarnitine [cytosol] + L-carnitine [endoplasmic reticulum]
   Genes: SLC22A5

64. carnitine O-acetyltransferase ((13Z)-docosenoyl-CoA), EC 2.3.1.7
   (13Z)-docosenoyl-CoA + L-carnitine <-> CoA + docosenoylcarnitine  (endoplasmic reticulum)
   Genes: CRAT

65. solute carrier (docosenoylcarnitine(11))
   docosenoylcarnitine(11) [endoplasmic reticulum] + L-carnitine [cytosol] <-> docosenoylcarnitine(11) [cytosol] + L-carnitine [endoplasmic reticulum]
   Genes: SLC22A5

66. carnitine O-acetyltransferase ((11Z)-docosenoyl-CoA), EC 2.3.1.7
   (11Z)-docosenoyl-CoA + L-carnitine <-> CoA + docosenoylcarnitine(11)  (endoplasmic reticulum)
   Genes: CRAT

67. solute carrier (L-carnitine)
   L-carnitine [cytosol] + octadecatrienoylcarnitine [endoplasmic reticulum] <-> L-carnitine [endoplasmic reticulum] + octadecatrienoylcarnitine [cytosol]
   Genes: SLC22A5

68. carnitine O-acetyltransferase (octadecatrienoylcarnitine), EC 2.3.1.7
   CoA + octadecatrienoylcarnitine <-> L-carnitine + linolenoyl-CoA  (endoplasmic reticulum)
   Genes: CRAT

69. solute carrier ((6Z,9Z,12Z,15Z)-octadecatetraenoylcarnitine)
   (6Z,9Z,12Z,15Z)-octadecatetraenoylcarnitine [cytosol] + L-carnitine [endoplasmic reticulum] <-> (6Z,9Z,12Z,15Z)-octadecatetraenoylcarnitine [endoplasmic reticulum] + L-carnitine [cytosol]
   Genes: SLC22A5

70. carnitine O-acetyltransferase ((6Z,9Z,12Z,15Z)-octadecatetraenoyl-CoA), EC 2.3.1.7
   (6Z,9Z,12Z,15Z)-octadecatetraenoyl-CoA + L-carnitine <-> (6Z,9Z,12Z,15Z)-octadecatetraenoylcarnitine + CoA  (endoplasmic reticulum)
   Genes: CRAT

71. solute carrier ((8Z,11Z,14Z,17Z)-eicosatetraenoylcarnitine)
   (8Z,11Z,14Z,17Z)-eicosatetraenoylcarnitine [cytosol] + L-carnitine [endoplasmic reticulum] <-> (8Z,11Z,14Z,17Z)-eicosatetraenoylcarnitine [endoplasmic reticulum] + L-carnitine [cytosol]
   Genes: SLC22A5

72. carnitine O-acetyltransferase ((8Z,11Z,14Z,17Z)-eicosatetraenoyl-CoA), EC 2.3.1.7
   (8Z,11Z,14Z,17Z)-eicosatetraenoyl-CoA + L-carnitine <-> (8Z,11Z,14Z,17Z)-eicosatetraenoylcarnitine + CoA  (endoplasmic reticulum)
   Genes: CRAT

73. solute carrier ((5Z,8Z,11Z,14Z,17Z)-eicosapentaenoylcarnitine)
   (5Z,8Z,11Z,14Z,17Z)-eicosapentaenoylcarnitine [cytosol] + L-carnitine [endoplasmic reticulum] <-> (5Z,8Z,11Z,14Z,17Z)-eicosapentaenoylcarnitine [endoplasmic reticulum] + L-carnitine [cytosol]
   Genes: SLC22A5

74. carnitine O-acetyltransferase ((5Z,8Z,11Z,14Z,17Z)-eicosapentaenoyl-CoA), EC 2.3.1.7
   (5Z,8Z,11Z,14Z,17Z)-eicosapentaenoyl-CoA + L-carnitine <-> (5Z,8Z,11Z,14Z,17Z)-eicosapentaenoylcarnitine + CoA  (endoplasmic reticulum)
   Genes: CRAT

75. solute carrier ((7Z,10Z,13Z,16Z,19Z)-docosapentaenoylcarnitine)
   (7Z,10Z,13Z,16Z,19Z)-docosapentaenoylcarnitine [cytosol] + L-carnitine [endoplasmic reticulum] <-> (7Z,10Z,13Z,16Z,19Z)-docosapentaenoylcarnitine [endoplasmic reticulum] + L-carnitine [cytosol]
   Genes: SLC22A5

76. carnitine O-acetyltransferase ((7Z,10Z,13Z,16Z,19Z)-docosapentaenoyl-CoA), EC 2.3.1.7
   (7Z,10Z,13Z,16Z,19Z)-docosapentaenoyl-CoA + L-carnitine <-> (7Z,10Z,13Z,16Z,19Z)-docosapentaenoylcarnitine + CoA  (endoplasmic reticulum)
   Genes: CRAT

77. solute carrier (docosahexaenoylcarnitine)
   docosahexaenoylcarnitine [endoplasmic reticulum] + L-carnitine [cytosol] <-> docosahexaenoylcarnitine [cytosol] + L-carnitine [endoplasmic reticulum]
   Genes: SLC22A5

78. carnitine O-acetyltransferase ((4Z,7Z,10Z,13Z,16Z,19Z)-docosahexaenoyl-CoA), EC 2.3.1.7
   (4Z,7Z,10Z,13Z,16Z,19Z)-docosahexaenoyl-CoA + L-carnitine <-> CoA + docosahexaenoylcarnitine  (endoplasmic reticulum)
   Genes: CRAT

79. solute carrier ((11Z,14Z,17Z)-eicosatrienoylcarnitine)
   (11Z,14Z,17Z)-eicosatrienoylcarnitine [cytosol] + L-carnitine [endoplasmic reticulum] <-> (11Z,14Z,17Z)-eicosatrienoylcarnitine [endoplasmic reticulum] + L-carnitine [cytosol]
   Genes: SLC22A5

80. carnitine O-acetyltransferase ((11Z,14Z,17Z)-eicosatrienoyl-CoA), EC 2.3.1.7
   (11Z,14Z,17Z)-eicosatrienoyl-CoA + L-carnitine <-> (11Z,14Z,17Z)-eicosatrienoylcarnitine + CoA  (endoplasmic reticulum)
   Genes: CRAT

81. solute carrier (13,16,19-docosatrienoylcarnitine)
   13,16,19-docosatrienoylcarnitine [cytosol] + L-carnitine [endoplasmic reticulum] <-> 13,16,19-docosatrienoylcarnitine [endoplasmic reticulum] + L-carnitine [cytosol]
   Genes: SLC22A5

82. carnitine O-acetyltransferase (13,16,19-docosatrienoyl-CoA), EC 2.3.1.7
   13,16,19-docosatrienoyl-CoA + L-carnitine <-> 13,16,19-docosatrienoylcarnitine + CoA  (endoplasmic reticulum)
   Genes: CRAT

83. solute carrier (10,13,16,19-docosatetraenoylcarnitine)
   10,13,16,19-docosatetraenoylcarnitine [cytosol] + L-carnitine [endoplasmic reticulum] <-> 10,13,16,19-docosatetraenoylcarnitine [endoplasmic reticulum] + L-carnitine [cytosol]
   Genes: SLC22A5

84. carnitine O-acetyltransferase (10,13,16,19-docosatetraenoyl-CoA), EC 2.3.1.7
   10,13,16,19-docosatetraenoyl-CoA + L-carnitine <-> 10,13,16,19-docosatetraenoylcarnitine + CoA  (endoplasmic reticulum)
   Genes: CRAT

85. solute carrier (12,15,18,21-tetracosatetraenoylcarnitine)
   12,15,18,21-tetracosatetraenoylcarnitine [cytosol] + L-carnitine [endoplasmic reticulum] <-> 12,15,18,21-tetracosatetraenoylcarnitine [endoplasmic reticulum] + L-carnitine [cytosol]
   Genes: SLC22A5

86. carnitine O-acetyltransferase (12,15,18,21-tetracosatetraenoyl-CoA), EC 2.3.1.7
   12,15,18,21-tetracosatetraenoyl-CoA + L-carnitine <-> 12,15,18,21-tetracosatetraenoylcarnitine + CoA  (endoplasmic reticulum)
   Genes: CRAT

87. solute carrier (L-carnitine)
   L-carnitine [cytosol] + linoleic-carnitine [endoplasmic reticulum] <-> L-carnitine [endoplasmic reticulum] + linoleic-carnitine [cytosol]
   Genes: SLC22A5

88. palmitoyl-CoA:L-carnitine O-palmitoyltransferase, EC 2.3.1.7
   CoA + linoleic-carnitine <-> L-carnitine + linoleoyl-CoA  (endoplasmic reticulum)
   Genes: CRAT

89. solute carrier (gamma-linolenoylcarnitine)
   gamma-linolenoylcarnitine [endoplasmic reticulum] + L-carnitine [cytosol] <-> gamma-linolenoylcarnitine [cytosol] + L-carnitine [endoplasmic reticulum]
   Genes: SLC22A5

90. carnitine O-acetyltransferase (gamma-linolenoylcarnitine), EC 2.3.1.7
   CoA + gamma-linolenoylcarnitine <-> gamma-linolenoyl-CoA + L-carnitine  (endoplasmic reticulum)
   Genes: CRAT

91. solute carrier (eicosatrienoylcarnitine)
   eicosatrienoylcarnitine [endoplasmic reticulum] + L-carnitine [cytosol] <-> eicosatrienoylcarnitine [cytosol] + L-carnitine [endoplasmic reticulum]
   Genes: SLC22A5

92. carnitine O-acetyltransferase (eicosatrienoylcarnitine), EC 2.3.1.7
   CoA + eicosatrienoylcarnitine <-> dihomo-gamma-linolenoyl-CoA + L-carnitine  (endoplasmic reticulum)
   Genes: CRAT

93. solute carrier (arachidonyl-carnitine)
   arachidonyl-carnitine [endoplasmic reticulum] + L-carnitine [cytosol] <-> arachidonyl-carnitine [cytosol] + L-carnitine [endoplasmic reticulum]
   Genes: SLC22A5

94. palmitoyl-CoA:L-carnitine O-palmitoyltransferase, EC 2.3.1.7
   arachidonyl-carnitine + CoA <-> arachidonoyl-CoA + L-carnitine  (endoplasmic reticulum)
   Genes: CRAT

95. solute carrier (L-carnitine)
   L-carnitine [cytosol] + docosatetraenoylcarnitine [endoplasmic reticulum] <-> L-carnitine [endoplasmic reticulum] + docosatetraenoylcarnitine [cytosol]
   Genes: SLC22A5

96. carnitine O-acetyltransferase ((7Z,10Z,13Z,16Z)-docosatetraenoyl-CoA), EC 2.3.1.7
   (7Z,10Z,13Z,16Z)-docosatetraenoyl-CoA + L-carnitine <-> CoA + docosatetraenoylcarnitine  (endoplasmic reticulum)
   Genes: CRAT

97. solute carrier ((4Z,7Z,10Z,13Z,16Z)-docosapentaenoylcarnitine)
   (4Z,7Z,10Z,13Z,16Z)-docosapentaenoylcarnitine [cytosol] + L-carnitine [endoplasmic reticulum] <-> (4Z,7Z,10Z,13Z,16Z)-docosapentaenoylcarnitine [endoplasmic reticulum] + L-carnitine [cytosol]
   Genes: SLC22A5

98. carnitine O-acetyltransferase ((4Z,7Z,10Z,13Z,16Z)-docosapentaenoyl-CoA), EC 2.3.1.7
   (4Z,7Z,10Z,13Z,16Z)-docosapentaenoyl-CoA + L-carnitine <-> (4Z,7Z,10Z,13Z,16Z)-docosapentaenoylcarnitine + CoA  (endoplasmic reticulum)
   Genes: CRAT

99. solute carrier (eicosadienoylcarnitine)
   eicosadienoylcarnitine [endoplasmic reticulum] + L-carnitine [cytosol] <-> eicosadienoylcarnitine [cytosol] + L-carnitine [endoplasmic reticulum]
   Genes: SLC22A5

100. carnitine O-acetyltransferase ((11Z,14Z)-eicosadienoyl-CoA), EC 2.3.1.7
   (11Z,14Z)-eicosadienoyl-CoA + L-carnitine <-> CoA + eicosadienoylcarnitine  (endoplasmic reticulum)
   Genes: CRAT

101. solute carrier ((13Z,16Z)-docosadienoylcarnitine)
   (13Z,16Z)-docosadienoylcarnitine [cytosol] + L-carnitine [endoplasmic reticulum] <-> (13Z,16Z)-docosadienoylcarnitine [endoplasmic reticulum] + L-carnitine [cytosol]
   Genes: SLC22A5

102. carnitine O-acetyltransferase ((13Z,16Z)-docosadienoyl-CoA), EC 2.3.1.7
   (13Z,16Z)-docosadienoyl-CoA + L-carnitine <-> (13Z,16Z)-docosadienoylcarnitine + CoA + H+  (endoplasmic reticulum)
   Genes: CRAT

103. solute carrier (10,13,16-docosatrienoylcarnitine)
   10,13,16-docosatrienoylcarnitine [cytosol] + L-carnitine [endoplasmic reticulum] <-> 10,13,16-docosatrienoylcarnitine [endoplasmic reticulum] + L-carnitine [cytosol]
   Genes: SLC22A5

104. carnitine O-acetyltransferase (10,13,16-docosatrienoyl-CoA), EC 2.3.1.7
   10,13,16-docosatrienoyl-CoA + L-carnitine <-> 10,13,16-docosatrienoylcarnitine + CoA  (endoplasmic reticulum)
   Genes: CRAT

105. carnitine O-palmitoyltransferase (tricosanoylcarnitine), EC 2.3.1.21
   CoA + tricosanoylcarnitine <-> L-carnitine + tricosanoyl-CoA  (cytosol)
   Genes: CPT1A or CPT1C or CPT1B

106. solute carrier (L-carnitine)
   L-carnitine [cytosol] + tricosanoylcarnitine [endoplasmic reticulum] <-> L-carnitine [endoplasmic reticulum] + tricosanoylcarnitine [cytosol]
   Genes: SLC22A5

107. carnitine O-acetyltransferase (tricosanoylcarnitine), EC 2.3.1.7
   CoA + tricosanoylcarnitine <-> L-carnitine + tricosanoyl-CoA  (endoplasmic reticulum)
   Genes: CRAT

108. solute carrier (L-carnitine)
   L-carnitine [cytosol] + tetracosanoylcarnitine [endoplasmic reticulum] <-> L-carnitine [endoplasmic reticulum] + tetracosanoylcarnitine [cytosol]
   Genes: SLC22A5

109. carnitine O-acetyltransferase (tetracosanoylcarnitine), EC 2.3.1.7
   CoA + tetracosanoylcarnitine <-> L-carnitine + tetracosanoyl-CoA  (endoplasmic reticulum)
   Genes: CRAT

110. solute carrier ((15Z)-tetracosenoylcarnitine)
   (15Z)-tetracosenoylcarnitine [cytosol] + L-carnitine [endoplasmic reticulum] <-> (15Z)-tetracosenoylcarnitine [endoplasmic reticulum] + L-carnitine [cytosol]
   Genes: SLC22A5

111. carnitine O-acetyltransferase ((15Z)-tetracosenoyl-CoA), EC 2.3.1.7
   (15Z)-tetracosenoyl-CoA + L-carnitine <-> (15Z)-tetracosenoylcarnitine + CoA  (endoplasmic reticulum)
   Genes: CRAT

112. carnitine O-palmitoyltransferase (tetracosanoylcarnitine), EC 2.3.1.21
   CoA + tetracosanoylcarnitine <-> L-carnitine + tetracosanoyl-CoA  (cytosol)
   Genes: CPT1A or CPT1C or CPT1B

113. carnitine O-palmitoyltransferase ((15Z)-tetracosenoyl-CoA), EC 2.3.1.21
   (15Z)-tetracosenoyl-CoA + L-carnitine <-> (15Z)-tetracosenoylcarnitine + CoA  (cytosol)
   Genes: CPT1A or CPT1C or CPT1B

114. carnitine O-palmitoyltransferase (hexacosanoylcarnitine), EC 2.3.1.21
   CoA + hexacosanoylcarnitine <-> hexacosanoyl-CoA + L-carnitine  (cytosol)
   Genes: CPT1A or CPT1C or CPT1B

115. solute carrier (hexacosanoylcarnitine)
   hexacosanoylcarnitine [endoplasmic reticulum] + L-carnitine [cytosol] <-> hexacosanoylcarnitine [cytosol] + L-carnitine [endoplasmic reticulum]
   Genes: SLC22A5

116. carnitine O-acetyltransferase (hexacosanoylcarnitine), EC 2.3.1.7
   CoA + hexacosanoylcarnitine <-> hexacosanoyl-CoA + L-carnitine  (endoplasmic reticulum)
   Genes: CRAT

117. solute carrier (hexacosenoylcarnitine)
   hexacosenoylcarnitine [endoplasmic reticulum] + L-carnitine [cytosol] <-> hexacosenoylcarnitine [cytosol] + L-carnitine [endoplasmic reticulum]
   Genes: SLC22A5

118. carnitine O-palmitoyltransferase (hexacosenoylcarnitine), EC 2.3.1.21
   CoA + hexacosenoylcarnitine <-> hexacosenoyl-CoA + L-carnitine  (cytosol)
   Genes: CPT1A or CPT1C or CPT1B

119. carnitine O-palmitoyltransferase ((9Z,12Z,15Z,18Z,21Z)-tetracosapentaenoyl-CoA), EC 2.3.1.21
   (9Z,12Z,15Z,18Z,21Z)-tetracosapentaenoyl-CoA + L-carnitine <-> (9Z,12Z,15Z,18Z,21Z)-tetracosapentaenoylcarnitine + CoA  (cytosol)
   Genes: CPT1A or CPT1C or CPT1B

120. solute carrier ((9Z,12Z,15Z,18Z,21Z)-tetracosapentaenoylcarnitine)
   (9Z,12Z,15Z,18Z,21Z)-tetracosapentaenoylcarnitine [cytosol] + L-carnitine [endoplasmic reticulum] <-> (9Z,12Z,15Z,18Z,21Z)-tetracosapentaenoylcarnitine [endoplasmic reticulum] + L-carnitine [cytosol]
   Genes: SLC22A5

121. carnitine O-acetyltransferase ((9Z,12Z,15Z,18Z,21Z)-tetracosapentaenoyl-CoA), EC 2.3.1.7
   (9Z,12Z,15Z,18Z,21Z)-tetracosapentaenoyl-CoA + L-carnitine <-> (9Z,12Z,15Z,18Z,21Z)-tetracosapentaenoylcarnitine + CoA  (endoplasmic reticulum)
   Genes: CRAT

122. carnitine O-palmitoyltransferase ((9Z,12Z,15Z,18Z)-tetracosatetraenoyl-CoA), EC 2.3.1.21
   (9Z,12Z,15Z,18Z)-tetracosatetraenoyl-CoA + L-carnitine <-> (9Z,12Z,15Z,18Z)-tetracosatetraenoylcarnitine + CoA  (cytosol)
   Genes: CPT1A or CPT1B

123. solute carrier ((9Z,12Z,15Z,18Z)-tetracosatetraenoylcarnitine)
   (9Z,12Z,15Z,18Z)-tetracosatetraenoylcarnitine [cytosol] + L-carnitine [endoplasmic reticulum] <-> (9Z,12Z,15Z,18Z)-tetracosatetraenoylcarnitine [endoplasmic reticulum] + L-carnitine [cytosol]
   Genes: SLC22A5

124. carnitine O-acetyltransferase ((9Z,12Z,15Z,18Z)-tetracosatetraenoyl-CoA), EC 2.3.1.7
   (9Z,12Z,15Z,18Z)-tetracosatetraenoyl-CoA + L-carnitine <-> (9Z,12Z,15Z,18Z)-tetracosatetraenoylcarnitine + CoA  (endoplasmic reticulum)
   Genes: CRAT

125. carnitine O-palmitoyltransferase ((6Z,9Z,12Z,15Z,18Z)-tetracosapentaenoyl-CoA), EC 2.3.1.21
   (6Z,9Z,12Z,15Z,18Z)-tetracosapentaenoyl-CoA + L-carnitine <-> (6Z,9Z,12Z,15Z,18Z)-tetracosapentaenoylcarnitine + CoA  (cytosol)
   Genes: CPT1A or CPT1C or CPT1B

126. solute carrier ((6Z,9Z,12Z,15Z,18Z)-tetracosapentaenoylcarnitine)
   (6Z,9Z,12Z,15Z,18Z)-tetracosapentaenoylcarnitine [cytosol] + L-carnitine [endoplasmic reticulum] <-> (6Z,9Z,12Z,15Z,18Z)-tetracosapentaenoylcarnitine [endoplasmic reticulum] + L-carnitine [cytosol]
   Genes: SLC22A5

127. carnitine O-acetyltransferase ((6Z,9Z,12Z,15Z,18Z)-tetracosapentaenoyl-CoA), EC 2.3.1.7
   (6Z,9Z,12Z,15Z,18Z)-tetracosapentaenoyl-CoA + L-carnitine <-> (6Z,9Z,12Z,15Z,18Z)-tetracosapentaenoylcarnitine + CoA  (endoplasmic reticulum)
   Genes: CRAT

128. carnitine O-palmitoyltransferase, EC 2.3.1.21
   (6Z,9Z,12Z,15Z,18Z,21Z)-tetracosahexaenoyl-CoA + L-carnitine <-> (6Z,9Z,12Z,15Z,18Z,21Z)-tetracosahexaenoylcarnitine + CoA  (cytosol)
   Genes: CPT1A or CPT1C or CPT1B

129. solute carrier ((6Z,9Z,12Z,15Z,18Z,21Z)-tetracosahexaenoylcarnitine)
   (6Z,9Z,12Z,15Z,18Z,21Z)-tetracosahexaenoylcarnitine [cytosol] + L-carnitine [endoplasmic reticulum] <-> (6Z,9Z,12Z,15Z,18Z,21Z)-tetracosahexaenoylcarnitine [endoplasmic reticulum] + L-carnitine [cytosol]
   Genes: SLC22A5

130. carnitine O-acetyltransferase ((6Z,9Z,12Z,15Z,18Z,21Z)-tetracosahexaenoyl-CoA), EC 2.3.1.7
   (6Z,9Z,12Z,15Z,18Z,21Z)-tetracosahexaenoyl-CoA + L-carnitine <-> (6Z,9Z,12Z,15Z,18Z,21Z)-tetracosahexaenoylcarnitine + CoA  (endoplasmic reticulum)
   Genes: CRAT

131. carnitine O-acetyltransferase (hexacosenoylcarnitine), EC 2.3.1.7
   CoA + hexacosenoylcarnitine <-> hexacosenoyl-CoA + L-carnitine  (endoplasmic reticulum)
   Genes: CRAT

Genes: SLC22A5, CRAT, SLC25A20, CPT1A, CPT1C, CPT1B

Subsystem: Carnitine shuttle (endoplasmic reticular)